2015_05_07_model (marichards/methanococcus): Glycolysis / Gluconeogenesis
Organism: an organism or community that the file does not name
16 reactions and 16 genes.
The model file names no subsystems; reactions are grouped by the subsystem or pathway that their identifiers have in BiGG, VMH, KEGG or MetaCyc, so a group may be only a fragment of its pathway.

1. 2-Phospho-D-glycerate hydro-lyase (rxn00459_c0), EC 4.2.1.11
   2-Phospho-D-glycerate ⇌ H2O + Phosphoenolpyruvate  (cytosol)
   Genes: mmp0396

2. ATP:pyruvate O2-phosphotransferase (rxn00148_c0), EC 2.7.1.40
   ATP + Pyruvate ⇌ ADP + Phosphoenolpyruvate  (cytosol)
   Genes: mmp1605

3. D-Glucose-6-phosphate ketol-isomerase (rxn00558_c0), EC 5.3.1.9
   D-glucose-6-phosphate ⇌ D-fructose-6-phosphate  (cytosol)
   Genes: mmp1295

4. beta-D-Glucose 6-phosphate ketol-isomerase (rxn02380_c0), EC 5.3.1.9
   beta-D-Glucose_6-phosphate ⇌ D-fructose-6-phosphate  (cytosol)
   Genes: mmp1295

5. Dihydrolipoamide:NAD+ oxidoreductase (rxn01241_c0), EC 1.8.1.4
   NAD + Dihydrolipoamide ⇌ H + NADH + Lipoamide  (cytosol)
   Genes: mmp1332

6. pyruvate:thiamin diphosphate acetaldehydetransferase (rxn00011_c0), EC 1.2.4.1, 2.2.1.6, 4.1.1.1
   H + Pyruvate + TPP → CO2 + 2-Hydroxyethyl-ThPP  (cytosol)
   Genes: mmp0651 and mmp0650

7. Acetate:CoA ligase (AMP-forming) (rxn00175_c0), EC 6.2.1.1
   H + CoA + Acetate + ATP → Acetyl-CoA + PPi + AMP  (cytosol)
   Genes: mmp0148

8. Ethanol:NAD+ oxidoreductase (rxn00543_c0), EC 1.1.1.1, 1.1.1.71
   NAD + Ethanol ⇌ H + NADH + Acetaldehyde  (cytosol)
   Genes: mmp0802

9. 2-Phospho-D-glycerate 2,3-phosphomutase (rxn01106_c0), EC 5.4.2.1, 5.4.2.4
   2-Phospho-D-glycerate ⇌ 3-Phosphoglycerate  (cytosol)
   Genes: mmp0598 or mmp1439 or mmp0112

10. ATP:3-phospho-D-glycerate 1-phosphotransferase (rxn01100_c0), EC 2.7.2.3
   H + ATP + 3-Phosphoglycerate ⇌ ADP + 1_3-Bisphospho-D-glycerate  (cytosol)
   Genes: mmp1532

11. D-Glyceraldehyde-3-phosphate:NADP+ oxidoreductase(phosphorylating) (rxn00782_c0), EC 1.2.1.12, 1.2.1.13, 1.2.1.59
   NADPH + 1_3-Bisphospho-D-glycerate → NADP + Phosphate + Glyceraldehyde3-phosphate  (cytosol)
   Genes: mmp0325

12. D-glyceraldehyde-3-phosphate:ferredoxin oxidoreductase (rxn07191_c0), EC 1.2.7.6
   H2O + Glyceraldehyde3-phosphate + Oxidizedferredoxin → 3 H + 3-Phosphoglycerate + Reducedferredoxin  (cytosol)
   Genes: mmp0945

13. D-Glyceraldehyde-3-phosphate:NAD+ oxidoreductase(phosphorylating) (rxn00781_c0), EC 1.2.1.12, 1.2.1.13, 1.2.1.59
   NADP + Phosphate + Glyceraldehyde3-phosphate ⇌ NADPH + 1_3-Bisphospho-D-glycerate  (cytosol)
   Genes: mmp0325

14. D-Glyceraldehyde-3-phosphate ketol-isomerase (rxn00747_c0), EC 5.3.1.1
   Glyceraldehyde3-phosphate ⇌ Glycerone-phosphate  (cytosol)
   Genes: mmp0687

15. alpha-D-Glucose 6-phosphate ketol-isomerase (rxn01977_c0), EC 5.1.3.15, 5.3.1.9
   D-glucose-6-phosphate ⇌ beta-D-Glucose_6-phosphate  (cytosol)
   Genes: mmp1295

16. Acetate:CoA ligase (ADP-forming) (rxn00172_c0), EC 6.2.1.13
   CoA + Acetate + ATP → Acetyl-CoA + Phosphate + ADP  (cytosol)
   Genes: mmp0253

Genes: mmp0396, mmp1295, mmp0945, mmp0325, mmp1332, mmp0651, mmp0650, mmp0148, mmp0802, mmp0598, mmp1439, mmp0112, mmp1605, mmp1532, mmp0687, mmp0253